Folate metabolism in Klebsiella pneumoniae UHKPC 52
Subsystem of AGORA2 Klebsiella pneumoniae UHKPC 52, a genome-scale metabolic model of Klebsiella pneumoniae UHKPC 52, version 2.01. It holds 27 reactions and 43 genes.
Reactions are grouped by the subsystem they have in other AGORA2 strains.

- chorismate + L-glutamine -> 4-amino-4-deoxychorismate + L-glutamate in the cytoplasm. 4-amino-4-deoxychorismate synthase (EC 2.6.1.85), encoded by Y974_RS12370 or Y974_RS24810 or Y974_RS19635.
- 4-amino-4-deoxychorismate -> 4-Aminobenzoate + H+ + Pyruvate in the cytoplasm. 4-aminobenzoate synthase (EC 4.1.3.38), encoded by WP_002900669.1 or Y974_RS25635.
- 2-Amino-4-hydroxy-6-hydroxymethyl-7,8-dihydropteridine + 4-Aminobenzoate -> Dihydropteroate + H2O in the cytoplasm. dihydropteroate synthase (EC 2.5.1.15), encoded by Y974_RS13220 or WP_002918371.1 or WP_002898157.1.
- ATP + Dihydropteroate + L-glutamate -> ADP + 7,8-Dihydrofolate + H+ + phosphate in the cytoplasm. dihydrofolate synthase (EC 6.3.2.12), encoded by Y974_RS17680 and Y974_RS17680.
- 7,8-Dihydrofolate + NADP+ <-> Folate + NADPH in the cytoplasm. dihydrofolate reductase (EC 1.5.1.3), encoded by Y974_RS23620 or WP_002888320.1 or Y974_RS00820 or WP_002894255.1 or Y974_RS06630.
- 7,8-Dihydrofolate + H+ + NADPH <-> NADP+ + 5,6,7,8-Tetrahydrofolate in the cytoplasm. Dihydrofolate Reductase (EC 1.5.1.3), encoded by Y974_RS23620 or WP_002894255.1 or Y974_RS00820 or Y974_RS06630 or WP_002888320.1.
- 5-formyltetrahydrofolate(2-) + L-glutamate <-> H+ + N-Formyl-L-glutamate + 5,6,7,8-Tetrahydrofolate in the cytoplasm. 5-Formyltetrahydrofolate:L-glutamate N-formiminotransferase, encoded by Y974_RS12660 or WP_002919147.1.
- ATP + L-glutamate + 5,6,7,8-Tetrahydrofolate -> ADP + H+ + phosphate + Tetrahydrofolyl-[Glu](2) in the cytoplasm. TetrahydrofolateL-glutamate gamma-ligase (ADP-forming) (EC 6.3.2.17), encoded by Y974_RS17680 and Y974_RS17680.
- 5-Formiminotetrahydrofolate + L-glutamate <-> N-Formimidoyl-L-glutamate + H+ + 5,6,7,8-Tetrahydrofolate in the cytoplasm. Glutamate formiminotransferase (EC 2.1.2.5) @ Glutamate formyltransferase, encoded by Y974_RS12660 or WP_002919147.1.
- Glycine + NAD+ + 5,6,7,8-Tetrahydrofolate -> CO2 + 5,10-Methylenetetrahydrofolate + NADH + Ammonium in the cytoplasm. Glycine Cleavage System (EC 2.1.2.10), encoded by WP_002909092.1 or WP_004151782.1 or Y974_RS17080 or WP_004152007.1.
- 5-Methyltetrahydrofolate + NADP+ <-> 2 H+ + 5,10-Methylenetetrahydrofolate + NADPH in the cytoplasm. methylenetetrahydrofolate reductase NADPH2 (EC 1.5.1.20), encoded by Y974_RS09945 or WP_002882952.1.
- 5,10-Methylenetetrahydrofolate + NADP+ <-> 5,10-Methenyltetrahydrofolate + NADPH in the cytoplasm. Methylenetetrahydrofolate Dehydrogenase (NADP) (EC 1.5.1.5), encoded by Y974_RS04400 and Y974_RS04400.
- 5-formyltetrahydrofolate(2-) + H+ <-> H2O + 5,10-Methenyltetrahydrofolate in the cytoplasm. aminomethyltransferase, encoded by WP_004152007.1 or Y974_RS17080.
- H2O + 5,10-Methenyltetrahydrofolate <-> 10-Formyltetrahydrofolate + H+ in the cytoplasm. Methenyltetrahydrofolate Cyclohydrolase (EC 3.5.4.9), encoded by Y974_RS04400 and Y974_RS04400.
- 10-Formyltetrahydrofolate + ATP + 4 L-glutamate -> 10-formyltetrahydrofolate-[Glu](5) + ADP + 3 H2O + H+ + phosphate in the cytoplasm. Folylpolyglutamate Synthetase (10Fthf) (EC 6.3.2.17), encoded by Y974_RS17680 and Y974_RS17680.
- 10-Formyltetrahydrofolate + H2O -> Formate + H+ + 5,6,7,8-Tetrahydrofolate in the cytoplasm. formyltetrahydrofolate deformylase (EC 3.5.1.10), encoded by Y974_RS20235 or WP_004151854.1.
- N2-Formyl-N1-(5-phospho-D-ribosyl)glycinamide + 2 H+ + 5,6,7,8-Tetrahydrofolate <-> N1-(5-Phospho-D-ribosyl)glycinamide + H2O + 5,10-Methenyltetrahydrofolate in the cytoplasm. rxn03005, encoded by Y974_RS17080 or WP_004152007.1.
- 2-Amino-4-hydroxy-6-hydroxymethyl-7,8-dihydropteridine diphosphate + 4-Aminobenzoate -> Dihydropteroate + Diphosphate in the cytoplasm. dihydropteroate synthase (EC 2.5.1.15), encoded by Y974_RS13220 or WP_002918371.1 or WP_002898157.1.
- 7,8-dihydroneopterin 3-triphosphate(4-) + 3 H2O -> Dihydroneopterin + 2 H+ + 3 phosphate in the cytoplasm. alkaline phosphatase (Dihydroneopterin) (EC 3.1.3.1), encoded by WP_004232385.1 or WP_002904854.1 or Y974_RS05180 or WP_002904861.1 or WP_002902516.1.
- Dihydroneopterin -> 2-Amino-4-hydroxy-6-hydroxymethyl-7,8-dihydropteridine + glycolaldehyde in the cytoplasm. dihydroneopterin aldolase (EC 4.1.2.25), encoded by Y974_RS13845.
- 2-Amino-4-hydroxy-6-hydroxymethyl-7,8-dihydropteridine + ATP -> 2-Amino-4-hydroxy-6-hydroxymethyl-7,8-dihydropteridine diphosphate + AMP + H+ in the cytoplasm. 2-amino-4-hydroxy-6-hydroxymethyldihydropteridine diphosphokinase (EC 2.7.6.3), encoded by WP_004151947.1 or Y974_RS06135.
- meso-2,6-Diaminoheptanedioate + H2O + NADP+ <-> H+ + L-2-Amino-6-oxopimelate + NADPH + Ammonium in the cytoplasm. Meso-diaminopimelate D-dehydrogenase (EC 1.4.1.16), encoded by WP_004151574.1 or WP_002901393.1.
- 5-formyltetrahydrofolate(2-) + ATP -> ADP + 5,10-Methenyltetrahydrofolate + phosphate in the cytoplasm. 5-Formethyltetrahydrofolate Cyclo-Ligase (EC 6.3.3.2), encoded by WP_002916490.1 or Y974_RS14680 or Y974_RS22085 or WP_002905758.1 or WP_002905503.1.
- GTP + H2O -> Formamidopyrimidine nucleoside triphosphate in the cytoplasm. GTP 7, 8-8, 9-Dihydrolase (EC 3.5.4.16), encoded by Y974_RS18235 or WP_002912741.1 or Y974_RS18410.
- Formamidopyrimidine nucleoside triphosphate + H2O -> 2,5-Diaminopyrimidine nucleoside triphosphate + Formate + H+ in the cytoplasm. Formamidopyrimidine Nucleoside Triphosphate 7, 8-8, 9-Dihydrolase (EC 3.5.4.16), encoded by Y974_RS18235 or Y974_RS18410 or WP_002912741.1.
- 2,5-Diaminopyrimidine nucleoside triphosphate -> 2,5-Diamino-6-(5-triphosphoryl-3,4-trihydroxy-2-oxopentyl)- amino-4-oxopyrimidine in the cytoplasm. GTP 7, 8-8, 9-Dihydrolase (EC 3.5.4.16), encoded by Y974_RS18235 or Y974_RS18410 or WP_002912741.1.
- 7,8-dihydroneopterin 3-triphosphate(4-) + H2O -> 2,5-Diamino-6-(5-triphosphoryl-3,4-trihydroxy-2-oxopentyl)- amino-4-oxopyrimidine in the cytoplasm. 2-Amino-4-Hydroxy-6- (Erythro-1, 2, 3-Trihydroxypropyl) Dihydropteridine Triphosphate 7, 8-8, 9-Dihydrolase (EC 3.5.4.16), encoded by Y974_RS18235 or Y974_RS18410 or WP_002912741.1.